Pentose and glucuronate interconversions in Ruminococcus champanellensis 18P13 = JCM 17042
Subsystem of 213810.4 (emmamglass/ProbioticsAndWomensHealth), a genome-scale metabolic model of Ruminococcus champanellensis 18P13 = JCM 17042. It holds 3 reactions and 3 genes.
The model file names no subsystems; reactions are grouped by the subsystem or pathway that their identifiers have in BiGG, VMH, KEGG or MetaCyc, so a group may be only a fragment of its pathway.
Gene identifiers with a prefix, such as rch:RUM_01020, appear to be sequence matches in KEGG and can belong to other species.

reaction | equation | compartment | EC | gene rule | PMID
rxn02089_c: CTP:D-ribitol-5-phosphate cytidylyltransferase | Ribitol 5-phosphate + CTP <-> CDP-ribitol + PPi | cytosol | 2.7.7.40 | rch:RUM_01020 | -
rxn38835_c: D-xylose aldose-ketose-isomerase | alpha-D-Xylose <-> D-Lyxulose | cytosol | 5.3.1.5 | rch:RUM_11300 | -
rxn32122_c: Xylulokinase | D-Lyxulose + ATP <-> D-Xylulose5-phosphate + ADP + H+ | cytosol | 2.7.1.17 | rch:RUM_11310 | -